One subsystem of v4.1.2 (Halion1/dFBA-Y.lipo), a genome-scale metabolic model of Yarrowia lipolytica: 7 reactions.

reaction | equation | compartment | EC | gene rule | PMID
phosphatidate transport, ER membrane-vacuolar membrane | phosphatidate [endoplasmic reticulum membrane] <-> phosphatidate [vacuolar membrane] | several | - | - | -
1-phosphatidyl-1D-myo-inositol transport, ER membrane-vacuolar membrane | 1-phosphatidyl-1D-myo-inositol [endoplasmic reticulum membrane] <-> 1-phosphatidyl-1D-myo-inositol [vacuolar membrane] | several | - | - | -
phosphatidyl-L-serine transport, ER membrane-vacuolar membrane | phosphatidyl-L-serine [endoplasmic reticulum membrane] <-> phosphatidyl-L-serine [vacuolar membrane] | several | - | - | -
phosphatidylethanolamine transport, vacuolar membrane-ER membrane | phosphatidylethanolamine [vacuolar membrane] <-> phosphatidylethanolamine [endoplasmic reticulum membrane] | several | - | - | -
1-phosphatidyl-1D-myo-inositol 3-phosphate transport, vacuolar membrane-ER membrane | 1-phosphatidyl-1D-myo-inositol 3-phosphate [vacuolar membrane] <-> 1-phosphatidyl-1D-myo-inositol 3-phosphate [endoplasmic reticulum membrane] | several | - | - | -
1-phosphatidyl-1D-myo-inositol 3-phosphate transport, vacuolar membrane-Golgi membrane | 1-phosphatidyl-1D-myo-inositol 3-phosphate [vacuolar membrane] <-> 1-phosphatidyl-1D-myo-inositol 3-phosphate [Golgi membrane] | several | - | - | -
1-phosphatidyl-1D-myo-inositol 3,5-bisphosphate transport, vacuolar membrane-cell envelope | 1-phosphatidyl-1D-myo-inositol 3,5-bisphosphate [vacuolar membrane] <-> 1-phosphatidyl-1D-myo-inositol 3,5-bisphosphate [cell envelope] | several | - | - | -

Subsystem: Transport, ER membrane to vacuolar membrane